# Phosphatidylethanolamine Biosynthesis PE(18:4(6Z,9Z,12Z,15Z)/18:3(9Z,12Z,15Z)) (SMP0015384, PW016256)

Organism: Homo sapiens
Category: Metabolite Pathway / Metabolic

## Summary
Phosphatidylethanolamines (PE) are a class of phospholipids that incorporate a phosphoric acid headgroup into a diacylglycerol backbone. They are the second most abundant phospholipid in eukaryotic cell membranes, and contrary to phosphatidylcholine, it is concentrated with phosphatidylserine in the cell membrane's inner leaflet. In Homo sapiens, there exist two phosphatidylethanolamine biosynthesis pathways. In the visualization, all enzymes that are dark green in colour are membrane-localized. The first pathway synthesizes phosphatidylethanolamine from ethanolamine via the Kennedy pathway. First, the cytosol-localized enzyme choline/ethanolamine kinase catalyzes the conversion of choline into phosphocholine. Second, choline-phosphate cytidylyltransferase, localized to the endoplasmic reticulum membrane, catalyzes the conversion of phosphocholine to CDP-choline. Last, choline/ethanolaminephosphotransferase catalyzes phosphatidylcholine biosynthesis from CDP-choline. It requires either magnesium or manganese ions as cofactors. Phosphatidylethanolamine is also synthesized from phosphatidylserine at the mitochondrial inner membrane by phosphatidylserine decarboxylase. Phosphatidylserine, itself, is synthesized using a base-exchange reaction with phosphatidylcholine. This reaction is catalyzed by phosphatidylserine synthase which is located in the endoplasmic reticulum membrane.

## Proteins
Phosphatidylserine synthase 1 (PTDSS1, P48651); Phosphatidylserine decarboxylase proenzyme (PISD, Q9UG56); Ethanolamine-phosphate cytidylyltransferase (PCYT2, Q99447); Choline/ethanolaminephosphotransferase 1 (CEPT1, Q9Y6K0); Choline kinase alpha (CHKA, P35790)

## Metabolites
Adenosine diphosphate; Adenosine triphosphate; CDP-Ethanolamine; Carbon dioxide; Choline; Cytidine monophosphate; Cytidine triphosphate; DG(18:4(6Z,9Z,12Z,15Z)/18:3(9Z,12Z,15Z)/0:0); Ethanolamine; Hydrogen Ion; L-Serine; O-Phosphoethanolamine; PC(18:4(6Z,9Z,12Z,15Z)/18:3(9Z,12Z,15Z)); PE(18:4(6Z,9Z,12Z,15Z)/18:3(9Z,12Z,15Z)); PS(18:4(6Z,9Z,12Z,15Z)/18:3(9Z,12Z,15Z)); Pyrophosphate

## Reactions and transport
1. Ethanolamine + Adenosine triphosphate => Adenosine diphosphate + Hydrogen Ion + O-Phosphoethanolamine; catalyst: Choline kinase alpha (CHKA); EC 2.7.1.82
2. Cytidine triphosphate + O-Phosphoethanolamine => CDP-Ethanolamine + Pyrophosphate; catalyst: Ethanolamine-phosphate cytidylyltransferase (PCYT2); EC 2.7.7.14
3. DG(18:4(6Z,9Z,12Z,15Z)/18:3(9Z,12Z,15Z)/0:0) + CDP-Ethanolamine => Cytidine monophosphate + PE(18:4(6Z,9Z,12Z,15Z)/18:3(9Z,12Z,15Z)); catalyst: Choline/ethanolaminephosphotransferase 1 (CEPT1)
4. PC(18:4(6Z,9Z,12Z,15Z)/18:3(9Z,12Z,15Z)) + L-Serine => Choline + PS(18:4(6Z,9Z,12Z,15Z)/18:3(9Z,12Z,15Z)); catalyst: Phosphatidylserine synthase 1 (PTDSS1); EC 2.7.8.-
5. PS(18:4(6Z,9Z,12Z,15Z)/18:3(9Z,12Z,15Z)) => PE(18:4(6Z,9Z,12Z,15Z)/18:3(9Z,12Z,15Z)) + Carbon dioxide; catalyst: Phosphatidylserine decarboxylase proenzyme (PISD)

## Linked pathways
Phosphatidylcholine Biosynthesis via PC(18:4(6Z,9Z,12Z,15Z)/18:3(9Z,12Z,15Z))

## References
PMID 22791820, PMID 10893425, PMID 19915674, PMID 1618328, PMID 16554811, PMID 15489334, PMID 9083101, PMID 14702039